# Purine metabolism - Polaromonas sp. SP1
KEGG pathway pos00230
Organism: Polaromonas sp. SP1 (Prokaryotes > Bacteria > Betaproteobacteria > Polaromonas)
Projected from a reference pathway through KEGG orthologs, so not all of it need apply to this organism.
Class: Metabolism > Nucleotide metabolism

De novo purine biosynthesis, PRPP + glutamine => IMP (module M00048, complete in this genome)
1. 5-Phospho-alpha-D-ribose 1-diphosphate + L-Glutamine => 5-Phosphoribosylamine. 5-Phosphoribosylamine + Diphosphate + L-Glutamate <=> L-Glutamine + 5-Phospho-alpha-D-ribose 1-diphosphate + H2O (R01072, EC 2.4.2.14). Catalysed by amidophosphoribosyltransferase: DT070_00830.
2. 5-Phosphoribosylamine => 5'-Phosphoribosylglycinamide. ATP + 5-Phosphoribosylamine + Glycine <=> ADP + Orthophosphate + 5'-Phosphoribosylglycinamide (R04144, EC 6.3.4.13). Catalysed by phosphoribosylamine---glycine ligase: DT070_17310.
3. 5'-Phosphoribosylglycinamide => 5'-Phosphoribosyl-N-formylglycinamide. 10-Formyltetrahydrofolate + 5'-Phosphoribosylglycinamide <=> Tetrahydrofolate + 5'-Phosphoribosyl-N-formylglycinamide (R04325, EC 2.1.2.2). Catalysed by phosphoribosylglycinamide formyltransferase 1: DT070_11475. Alternatively: Formate + ATP + 5'-Phosphoribosylglycinamide <=> ADP + Orthophosphate + 5'-Phosphoribosyl-N-formylglycinamide (R06974, EC 6.3.1.21). Catalysed by phosphoribosylglycinamide formyltransferase 2: DT070_04185.
4. 5'-Phosphoribosyl-N-formylglycinamide => 2-(Formamido)-N1-(5'-phosphoribosyl)acetamidine. ATP + 5'-Phosphoribosyl-N-formylglycinamide + L-Glutamine + H2O <=> ADP + Orthophosphate + 2-(Formamido)-N1-(5'-phosphoribosyl)acetamidine + L-Glutamate (R04463, EC 6.3.5.3). Catalysed by phosphoribosylformylglycinamidine synthase: DT070_17115.
5. 2-(Formamido)-N1-(5'-phosphoribosyl)acetamidine => Aminoimidazole ribotide. ATP + 2-(Formamido)-N1-(5'-phosphoribosyl)acetamidine <=> ADP + Orthophosphate + Aminoimidazole ribotide (R04208, EC 6.3.3.1). Catalysed by phosphoribosylformylglycinamidine cyclo-ligase: DT070_12595.
6. Aminoimidazole ribotide => 5-Carboxyamino-1-(5-phospho-D-ribosyl)imidazole. ATP + Aminoimidazole ribotide + HCO3- <=> ADP + Orthophosphate + 5-Carboxyamino-1-(5-phospho-D-ribosyl)imidazole (R07404, EC 6.3.4.18). Catalysed by 5-(carboxyamino)imidazole ribonucleotide synthase: DT070_08060.
7. 5-Carboxyamino-1-(5-phospho-D-ribosyl)imidazole <=> 1-(5-Phospho-D-ribosyl)-5-amino-4-imidazolecarboxylate (R07405, EC 5.4.99.18). Catalysed by 5-(carboxyamino)imidazole ribonucleotide mutase: purE (DT070_08055).
8. 1-(5-Phospho-D-ribosyl)-5-amino-4-imidazolecarboxylate <=> 1-(5'-Phosphoribosyl)-5-amino-4-(N-succinocarboxamide)-imidazole. ATP + 1-(5-Phospho-D-ribosyl)-5-amino-4-imidazolecarboxylate + L-Aspartate <=> ADP + Orthophosphate + 1-(5'-Phosphoribosyl)-5-amino-4-(N-succinocarboxamide)-imidazole (R04591, EC 6.3.2.6). Catalysed by phosphoribosylaminoimidazole-succinocarboxamide synthase: DT070_08040.
9. 1-(5'-Phosphoribosyl)-5-amino-4-(N-succinocarboxamide)-imidazole <=> 1-(5'-Phosphoribosyl)-5-amino-4-imidazolecarboxamide. 1-(5'-Phosphoribosyl)-5-amino-4-(N-succinocarboxamide)-imidazole <=> Fumarate + 1-(5'-Phosphoribosyl)-5-amino-4-imidazolecarboxamide (R04559, EC 4.3.2.2). Catalysed by adenylosuccinate lyase: DT070_07785.
10. 1-(5'-Phosphoribosyl)-5-amino-4-imidazolecarboxamide => 1-(5'-Phosphoribosyl)-5-formamido-4-imidazolecarboxamide. 10-Formyltetrahydrofolate + 1-(5'-Phosphoribosyl)-5-amino-4-imidazolecarboxamide <=> Tetrahydrofolate + 1-(5'-Phosphoribosyl)-5-formamido-4-imidazolecarboxamide (R04560, EC 2.1.2.3). Catalysed by phosphoribosylaminoimidazolecarboxamide formyltransferase / IMP cyclohydrolase: DT070_02600.
11. 1-(5'-Phosphoribosyl)-5-formamido-4-imidazolecarboxamide <=> IMP. IMP + H2O <=> 1-(5'-Phosphoribosyl)-5-formamido-4-imidazolecarboxamide (R01127, EC 3.5.4.10). Catalysed by phosphoribosylaminoimidazolecarboxamide formyltransferase / IMP cyclohydrolase: DT070_02600.

Adenine ribonucleotide degradation, AMP => Urate (module M00958, complete in this genome)
1. AMP => IMP. Reaction R00181. No gene is listed for this step.
2. IMP => Inosine. IMP + H2O <=> Inosine + Orthophosphate (R01126, EC 3.1.3.5). Catalysed by 5'-nucleotidase: DT070_01995, DT070_10015; 5'/3'-nucleotidase: DT070_14790.
3. From the substrate of step 1: AMP => Adenosine. AMP + H2O <=> Adenosine + Orthophosphate (R00183, EC 3.1.3.5). Catalysed by 5'-nucleotidase: DT070_01995, DT070_10015; 5'/3'-nucleotidase: DT070_14790.
4. Adenosine => Inosine. Adenosine + H2O <=> Inosine + Ammonia (R01560, EC 3.5.4.4). Catalysed by purine-nucleoside/S-methyl-5'-thioadenosine phosphorylase / adenosine deaminase: pgeF (DT070_19520).
5. Inosine <=> Hypoxanthine. Inosine + Orthophosphate <=> Hypoxanthine + alpha-D-Ribose 1-phosphate (R01863, EC 2.4.2.1). Catalysed by purine-nucleoside/S-methyl-5'-thioadenosine phosphorylase / adenosine deaminase: pgeF; purine/pyrimidine-nucleoside phosphorylase: DT070_00875.
6. Hypoxanthine => Xanthine. Hypoxanthine + NAD+ + H2O <=> Xanthine + NADH + H+ (R01768, EC 1.17.1.4). Catalysed by xanthine dehydrogenase YagR molybdenum-binding subunit: DT070_09945; xanthine dehydrogenase YagS FAD-binding subunit: DT070_09950; xanthine dehydrogenase small subunit: xdhA (DT070_01205); xanthine dehydrogenase large subunit: xdhB (DT070_01210); xanthine dehydrogenase YagT iron-sulfur-binding subunit: DT070_09955.
7. Xanthine => Urate. Xanthine + NAD+ + H2O <=> Urate + NADH + H+ (R02103, EC 1.17.1.4). Catalysed by xanthine dehydrogenase YagR molybdenum-binding subunit: DT070_09945; xanthine dehydrogenase YagS FAD-binding subunit: DT070_09950; xanthine dehydrogenase small subunit: xdhA; xanthine dehydrogenase large subunit: xdhB; xanthine dehydrogenase YagT iron-sulfur-binding subunit: DT070_09955.

Guanine ribonucleotide biosynthesis, IMP => GDP,GTP (module M00050, complete in this genome)
1. IMP => Xanthosine 5'-phosphate. IMP + NAD+ + H2O <=> Xanthosine 5'-phosphate + NADH + H+ (R01130, EC 1.1.1.205). Catalysed by IMP dehydrogenase: DT070_16445.
2. Xanthosine 5'-phosphate => GMP. ATP + Xanthosine 5'-phosphate + Ammonia <=> AMP + Diphosphate + GMP (R01230, EC 6.3.5.2). Catalysed by GMP synthase (glutamine-hydrolysing): DT070_16450. Alternatively: ATP + Xanthosine 5'-phosphate + L-Glutamine + H2O <=> AMP + Diphosphate + GMP + L-Glutamate (R01231, EC 6.3.5.2). Catalysed by GMP synthase (glutamine-hydrolysing): DT070_16450.
3. GMP <=> GDP. ATP + GMP <=> ADP + GDP (R00332, EC 2.7.4.8). Catalysed by guanylate kinase: DT070_01890.
4. GDP <=> GTP. ATP + GDP <=> ADP + GTP (R00330, EC 2.7.4.6). Catalysed by nucleoside-diphosphate kinase: DT070_18075.

Adenine ribonucleotide biosynthesis, IMP => ADP,ATP (module M00049, complete in this genome)
1. IMP => N6-(1,2-Dicarboxyethyl)-AMP. GTP + IMP + L-Aspartate <=> GDP + Orthophosphate + N6-(1,2-Dicarboxyethyl)-AMP (R01135, EC 6.3.4.4). Catalysed by adenylosuccinate synthase: DT070_18000.
2. N6-(1,2-Dicarboxyethyl)-AMP => AMP. N6-(1,2-Dicarboxyethyl)-AMP <=> Fumarate + AMP (R01083, EC 4.3.2.2). Catalysed by adenylosuccinate lyase: DT070_07785.
3. AMP <=> ADP. ATP + AMP <=> 2 ADP (R00127, EC 2.7.4.3). Catalysed by adenylate kinase: DT070_17580.
4. ADP <=> ATP. ATP + NDP <=> ADP + Nucleoside triphosphate (R00331, EC 2.7.4.6). Catalysed by nucleoside-diphosphate kinase: DT070_18075.

Deoxyribonucleotide biosynthesis, ADP/GDP/CDP/UDP => dATP/dGTP/dCTP/dUTP (module M00053, complete in this genome)
1. ADP => dADP. dADP + Thioredoxin disulfide + H2O <=> Thioredoxin + ADP (R02017, EC 1.17.4.1). Catalysed by ribonucleoside-diphosphate reductase alpha chain: DT070_02745; ribonucleoside-diphosphate reductase beta chain: DT070_02750.
2. dADP <=> dATP. ATP + dADP <=> ADP + dATP (R01137, EC 2.7.4.6). Catalysed by nucleoside-diphosphate kinase: DT070_18075.
3. New starting compound: GDP => dGDP. dGDP + Thioredoxin disulfide + H2O <=> GDP + Thioredoxin (R02019, EC 1.17.4.1). Catalysed by ribonucleoside-diphosphate reductase alpha chain: DT070_02745; ribonucleoside-diphosphate reductase beta chain: DT070_02750.
4. dGDP <=> dGTP. ATP + dGDP <=> ADP + dGTP (R01857, EC 2.7.4.6). Catalysed by nucleoside-diphosphate kinase: DT070_18075.
5. New starting compound: CDP => dCDP. dCDP + Thioredoxin disulfide + H2O <=> Thioredoxin + CDP (R02024, EC 1.17.4.1). Catalysed by ribonucleoside-diphosphate reductase alpha chain: DT070_02745; ribonucleoside-diphosphate reductase beta chain: DT070_02750.
6. dCDP => dCTP. ATP + dCDP <=> ADP + dCTP (R02326, EC 2.7.4.6). Catalysed by nucleoside-diphosphate kinase: DT070_18075.
7. New starting compound: UDP => dUDP. dUDP + Thioredoxin disulfide + H2O <=> Thioredoxin + UDP (R02018, EC 1.17.4.1). Catalysed by ribonucleoside-diphosphate reductase alpha chain: DT070_02745; ribonucleoside-diphosphate reductase beta chain: DT070_02750.
8. dUDP => dUTP. ATP + dUDP <=> ADP + dUTP (R02331, EC 2.7.4.6). Catalysed by nucleoside-diphosphate kinase: DT070_18075.

Guanine ribonucleotide degradation, GMP => Urate (module M00959, complete in this genome)
1. GMP => Guanosine. GMP + H2O <=> Guanosine + Orthophosphate (R01227, EC 3.1.3.5). Catalysed by 5'-nucleotidase: DT070_01995, DT070_10015; 5'/3'-nucleotidase: DT070_14790.
2. Guanosine <=> Guanine. Guanosine + Orthophosphate <=> Guanine + alpha-D-Ribose 1-phosphate (R02147, EC 2.4.2.1). Catalysed by purine-nucleoside/S-methyl-5'-thioadenosine phosphorylase / adenosine deaminase: pgeF; purine/pyrimidine-nucleoside phosphorylase: DT070_00875.
3. Guanine => Xanthine. Guanine + H2O <=> Xanthine + Ammonia (R01676, EC 3.5.4.3). Catalysed by guanine deaminase: guaD (DT070_01155).
4. Xanthine => Urate. Reaction R02103 (DT070_09945, DT070_09950, xdhA, xdhB, DT070_09955), as in step 7 of module M00958.

Purine degradation, xanthine => urea (module M00546, partly present)
1. Xanthine => Urate. Reaction R02103 (DT070_09945, DT070_09950, xdhA, xdhB, DT070_09955), as in step 7 of module M00958.
2. Urate => 5-Hydroxyisourate. Reaction R02106 or R09514. No gene is listed for this step.
3. 5-Hydroxyisourate => 5-Hydroxy-2-oxo-4-ureido-2,5-dihydro-1H-imidazole-5-carboxylate. 5-Hydroxyisourate + H2O <=> 5-Hydroxy-2-oxo-4-ureido-2,5-dihydro-1H-imidazole-5-carboxylate (R06601, EC 3.5.2.17). Catalysed by 5-hydroxyisourate hydrolase: uraH (DT070_01290).
4. 5-Hydroxy-2-oxo-4-ureido-2,5-dihydro-1H-imidazole-5-carboxylate => (S)-Allantoin. 5-Hydroxy-2-oxo-4-ureido-2,5-dihydro-1H-imidazole-5-carboxylate <=> (S)-Allantoin + CO2 (R06604, EC 4.1.1.97). Catalysed by 2-oxo-4-hydroxy-4-carboxy-5-ureidoimidazoline decarboxylase: uraD (DT070_01535).
5. (S)-Allantoin <=> Allantoate. (S)-Allantoin + H2O <=> Allantoate (R02425, EC 3.5.2.5). Catalysed by allantoinase: puuE (DT070_01300).
6. Allantoate <=> Urea. Reaction R02422. No gene is listed for this step.

Further reactions
D-Ribose 5-phosphate => 5-Phospho-alpha-D-ribose 1-diphosphate. ATP + D-Ribose 5-phosphate <=> AMP + 5-Phospho-alpha-D-ribose 1-diphosphate (R01049, EC 2.7.6.1). Catalysed by ribose-phosphate pyrophosphokinase: DT070_02130.
1-(5'-Phosphoribosyl)-5-amino-4-imidazolecarboxamide <=> 5-Amino-4-imidazolecarboxyamide. 1-(5'-Phosphoribosyl)-5-amino-4-imidazolecarboxamide + Diphosphate <=> 5-Amino-4-imidazolecarboxyamide + 5-Phospho-alpha-D-ribose 1-diphosphate (R04378, EC 2.4.2.7). Catalysed by adenine phosphoribosyltransferase: DT070_06835.
AMP => Adenine. AMP + H2O <=> Adenine + D-Ribose 5-phosphate (R00182, EC 3.2.2.4). Catalysed by AMP nucleosidase: DT070_04170.
Adenine => Hypoxanthine. Adenine + H2O <=> Hypoxanthine + Ammonia (R01244, EC 3.5.4.2). Catalysed by adenine deaminase: DT070_01175.
dAMP <=> dADP. ATP + dAMP <=> ADP + dADP (R01547, EC 2.7.4.3). Catalysed by adenylate kinase: DT070_17580.
dAMP <=> Deoxyadenosine. dAMP + H2O <=> Deoxyadenosine + Orthophosphate (R02088, EC 3.1.3.5). Catalysed by 5'-nucleotidase: DT070_01995, DT070_10015; 5'/3'-nucleotidase: DT070_14790.
AMP <=> Adenine. AMP + Diphosphate <=> Adenine + 5-Phospho-alpha-D-ribose 1-diphosphate (R00190, EC 2.4.2.7). Catalysed by adenine phosphoribosyltransferase: DT070_06835.
Adenosine <=> AMP. ATP + Adenosine <=> ADP + AMP (R00185, EC 2.7.1.20). Catalysed by adenosine kinase: DT070_02765.
Adenosine <=> Adenine. Adenosine + Orthophosphate <=> Adenine + alpha-D-Ribose 1-phosphate (R01561, EC 2.4.2.1). Catalysed by purine-nucleoside/S-methyl-5'-thioadenosine phosphorylase / adenosine deaminase: pgeF; purine/pyrimidine-nucleoside phosphorylase: DT070_00875.
Xanthosine 5'-phosphate => Xanthosine. Xanthosine 5'-phosphate + H2O <=> Xanthosine + Orthophosphate (R02719, EC 3.1.3.5). Catalysed by 5'-nucleotidase: DT070_01995, DT070_10015; 5'/3'-nucleotidase: DT070_14790.
Xanthosine <=> Xanthine. Xanthosine + Orthophosphate <=> Xanthine + alpha-D-Ribose 1-phosphate (R02297, EC 2.4.2.1). Catalysed by purine/pyrimidine-nucleoside phosphorylase: DT070_00875.
Urea => HCO3- + Ammonia. Urea + 2 H2O <=> HCO3- + 2 Ammonia (R13420, EC 3.5.1.5). Catalysed by urease subunit alpha: ureC (DT070_01820); urease subunit beta: DT070_01815; urease subunit gamma: DT070_01805.
Carbamoyl phosphate => HCO3- + Ammonia. ATP + Ammonia + HCO3- <=> ADP + Carbamoyl phosphate + H2O (R00150, EC 2.7.2.2). Catalysed by carbamate kinase: arcC (DT070_16595).
P1,P4-Bis(5'-adenosyl)tetraphosphate => ADP. P1,P4-Bis(5'-adenosyl)tetraphosphate + H2O <=> 2 ADP (R00125, EC 3.6.1.41). Catalysed by bis(5'-nucleosyl)-tetraphosphatase (symmetrical): DT070_01040.
ATP => 3',5'-Cyclic AMP. ATP <=> 3',5'-Cyclic AMP + Diphosphate (R00089, EC 4.6.1.1). Catalysed by adenylate cyclase: DT070_02310, DT070_07645, DT070_08475, DT070_09085, DT070_16500.
GMP => IMP. IMP + Ammonia + NADP+ <=> GMP + NADPH + H+ (R01134, EC 1.7.1.7). Catalysed by GMP reductase: DT070_00500.
dGTP => dGMP. dGTP + H2O <=> dGMP + Diphosphate (R01855, EC 3.6.1.-). Catalysed by XTP/dITP diphosphohydrolase: rdgB (DT070_01865).
dGMP <=> Deoxyguanosine. dGMP + H2O <=> Deoxyguanosine + Orthophosphate (R01968, EC 3.1.3.5). Catalysed by 5'-nucleotidase: DT070_01995, DT070_10015; 5'/3'-nucleotidase: DT070_14790.
dGMP <=> dGDP. ATP + dGMP <=> ADP + dGDP (R02090, EC 2.7.4.8). Catalysed by guanylate kinase: DT070_01890.
N6-Succino-2-amino-2'-deoxyadenylate => dZMP. N6-Succino-2-amino-2'-deoxyadenylate <=> dZMP + Fumarate (R12851, EC 4.3.2.2). Catalysed by adenylosuccinate lyase: DT070_07785.
dZMP => dZDP. dZMP + ATP <=> dZDP + ADP (R12852, EC 2.7.4.8). Catalysed by guanylate kinase: DT070_01890.
dZDP => dZTP. dZDP + ATP <=> dZTP + ADP (R12853, EC 2.7.4.6). Catalysed by nucleoside-diphosphate kinase: DT070_18075.
dGTP => Deoxyguanosine. dGTP + H2O <=> Deoxyguanosine + Triphosphate (R01856, EC 3.1.5.1). Catalysed by dGTPase: DT070_10250.
GTP => Guanosine 3'-diphosphate 5'-triphosphate. ATP + GTP <=> AMP + Guanosine 3'-diphosphate 5'-triphosphate (R00429, EC 2.7.6.5). Catalysed by GTP pyrophosphokinase: DT070_18635; GTP diphosphokinase / guanosine-3',5'-bis(diphosphate) 3'-diphosphatase: DT070_01900.
Guanosine 3'-diphosphate 5'-triphosphate <=> Guanosine 3',5'-bis(diphosphate). Guanosine 3'-diphosphate 5'-triphosphate + H2O <=> Guanosine 3',5'-bis(diphosphate) + Orthophosphate (R03409, EC 3.6.1.11, 3.6.1.40). Catalysed by exopolyphosphatase / guanosine-5'-triphosphate,3'-diphosphate pyrophosphatase: ppx (DT070_15455).
Guanosine 3',5'-bis(diphosphate) <=> GDP. Guanosine 3',5'-bis(diphosphate) + H2O <=> GDP + Diphosphate (R00336, EC 3.1.7.2). Catalysed by GTP diphosphokinase / guanosine-3',5'-bis(diphosphate) 3'-diphosphatase: DT070_01900.
GTP => 3',5'-Cyclic GMP. GTP <=> 3',5'-Cyclic GMP + Diphosphate (R00434, EC 4.6.1.1). Catalysed by adenylate cyclase: DT070_02310, DT070_07645, DT070_08475, DT070_09085, DT070_16500.
IDP <=> ITP. ATP + IDP <=> ADP + ITP (R00722, EC 2.7.4.6). Catalysed by nucleoside-diphosphate kinase: DT070_18075.
ITP => IMP. ITP + H2O <=> IMP + Diphosphate (R00720, EC 3.6.1.66). Catalysed by XTP/dITP diphosphohydrolase: rdgB.
ADP-ribose => D-Ribose 5-phosphate. ADP-ribose + H2O <=> AMP + D-Ribose 5-phosphate (R01054, EC 3.6.1.13, 3.6.1.-). Catalysed by ADP-ribose diphosphatase: DT070_13835.
XTP => Xanthosine 5'-phosphate. XTP + H2O <=> Xanthosine 5'-phosphate + Diphosphate (R02720, EC 3.6.1.66). Catalysed by XTP/dITP diphosphohydrolase: rdgB.
dIDP <=> dITP. ATP + dIDP <=> ADP + dITP (R03530, EC 2.7.4.6). Catalysed by nucleoside-diphosphate kinase: DT070_18075.
dITP => 2'-Deoxyinosine 5'-phosphate. dITP + H2O <=> 2'-Deoxyinosine 5'-phosphate + Diphosphate (R03531, EC 3.6.1.66). Catalysed by XTP/dITP diphosphohydrolase: rdgB.
3'-AMP => Adenosine. 3'-AMP + H2O <=> Adenosine + Orthophosphate (R01562, EC 3.1.3.6). Catalysed by 5'/3'-nucleotidase: DT070_14790.
Guanosine 3'-phosphate => Guanosine. Guanosine 3'-phosphate + H2O <=> Guanosine + Orthophosphate (R02148, EC 3.1.3.6). Catalysed by 5'/3'-nucleotidase: DT070_14790.
Sulfate => Adenylyl sulfate. ATP + Sulfate <=> Diphosphate + Adenylyl sulfate (R00529, EC 2.7.7.4). Catalysed by sulfate adenylyltransferase subunit 1: DT070_15860; sulfate adenylyltransferase subunit 2: DT070_15865.

Modules complete in this genome
De novo purine biosynthesis, PRPP + glutamine => IMP (M00048)
Adenine ribonucleotide biosynthesis, IMP => ADP,ATP (M00049)
Guanine ribonucleotide biosynthesis, IMP => GDP,GTP (M00050)
Deoxyribonucleotide biosynthesis, ADP/GDP/CDP/UDP => dATP/dGTP/dCTP/dUTP (M00053)
PRPP biosynthesis, ribose-5P => PRPP (M00005)
Guanine ribonucleotide degradation, GMP => Urate (M00959)
Adenine ribonucleotide degradation, AMP => Urate (M00958)
